Pathway: Metabolic pathways - Pseudomonas mediterranea (part 5 of 10)
KEGG pathway pmed01100
Organism: Pseudomonas mediterranea (Prokaryotes > Bacteria > other Gammaproteobacteria > Pseudomonas)
The steps and any description are KEGG's general ones. This genome's genes are matched to them by orthology.

KDO2-lipid A biosynthesis, Raetz pathway, LpxL-LpxM type (module M00060, partly present):
Step 4: UDP-2,3-bis(3-hydroxytetradecanoyl)glucosamine <=> Lipid X. UDP-2,3-bis(3-hydroxytetradecanoyl)glucosamine + H2O <=> UMP + Lipid X (R04549, EC 3.6.1.54). Catalysed by UDP-2,3-diacylglucosamine hydrolase: E3Z27_18140.
Step 5: UDP-2,3-bis(3-hydroxytetradecanoyl)glucosamine + Lipid X <=> Lipid A disaccharide. UDP-2,3-bis(3-hydroxytetradecanoyl)glucosamine + Lipid X <=> UDP + Lipid A disaccharide (R04606, EC 2.4.1.182). Catalysed by lipid-A-disaccharide synthase: lpxB (E3Z27_05635).
Step 6: Lipid A disaccharide <=> 2,3,2'3'-Tetrakis(3-hydroxytetradecanoyl)-D-glucosaminyl-1,6-beta-D-glucosamine 1,4'-bisphosphate. ATP + Lipid A disaccharide <=> ADP + 2,3,2'3'-Tetrakis(3-hydroxytetradecanoyl)-D-glucosaminyl-1,6-beta-D-glucosamine 1,4'-bisphosphate (R04657, EC 2.7.1.130). Catalysed by tetraacyldisaccharide 4'-kinase: E3Z27_19790.
Step 7: 2,3,2'3'-Tetrakis(3-hydroxytetradecanoyl)-D-glucosaminyl-1,6-beta-D-glucosamine 1,4'-bisphosphate <=> 3-Deoxy-D-manno-octulosonyl-lipid IV(A). 2,3,2'3'-Tetrakis(3-hydroxytetradecanoyl)-D-glucosaminyl-1,6-beta-D-glucosamine 1,4'-bisphosphate + CMP-3-deoxy-D-manno-octulosonate <=> 3-Deoxy-D-manno-octulosonyl-lipid IV(A) + CMP (R04658, EC 2.4.99.12). Catalysed by 3-deoxy-D-manno-octulosonic-acid transferase: E3Z27_02515.
Step 8: 3-Deoxy-D-manno-octulosonyl-lipid IV(A) <=> KDO2-lipid IVA. 3-Deoxy-D-manno-octulosonyl-lipid IV(A) + CMP-3-deoxy-D-manno-octulosonate <=> KDO2-lipid IVA + CMP (R05074, EC 2.4.99.13). Catalysed by 3-deoxy-D-manno-octulosonic-acid transferase: E3Z27_02515.
Step 9: KDO2-lipid IVA <=> Lauroyl-KDO2-lipid IV(A). Dodecanoyl-[acyl-carrier protein] + KDO2-lipid IVA <=> Lauroyl-KDO2-lipid IV(A) + Acyl-carrier protein (R05146, EC 2.3.1.241). Catalysed by Kdo2-lipid IVA lauroyltransferase/acyltransferase: E3Z27_00065, E3Z27_20430.
Step 10: Lauroyl-KDO2-lipid IV(A) <=> KDO2-lipid A. Reaction R05075. No gene is listed for this step.

Methionine biosynthesis, aspartate => homoserine => methionine (module M00017, partly present):
Step 1: L-Aspartate <=> 4-Phospho-L-aspartate. Reaction R00480 (E3Z27_21690), as in step 1 of module M00016.
Step 2: 4-Phospho-L-aspartate <=> L-Aspartate 4-semialdehyde. Reaction R02291 (asd), as in step 2 of module M00016.
Step 3: L-Aspartate 4-semialdehyde <=> L-Homoserine. Reaction R01773 (E3Z27_05225), as in step 3 of module M00018. Alternatively: Reaction R01775 (E3Z27_05225), as in step 3 of module M00018.
Step 4: L-Homoserine <=> O-Succinyl-L-homoserine. Succinyl-CoA + L-Homoserine <=> CoA + O-Succinyl-L-homoserine (R01777, EC 2.3.1.46). Catalysed by homoserine O-acetyltransferase/O-succinyltransferase: E3Z27_26620.
Step 5: O-Succinyl-L-homoserine <=> L-Cystathionine. Reaction R03260. No gene is listed for this step.
Step 6: From the product of step 3: L-Homoserine <=> O-Phospho-L-homoserine. Reaction R01771 (thrH, E3Z27_00145), as in step 4 of module M00018.
Step 7: O-Phospho-L-homoserine <=> L-Cystathionine. Reaction R13363. No gene is listed for this step.
Step 8: L-Cystathionine <=> L-Homocysteine. L-Cystathionine + H2O <=> L-Homocysteine + Ammonia + Pyruvate (R01286, EC 4.4.1.13). Catalysed by cysteine-S-conjugate beta-lyase: E3Z27_13940.
Step 9: L-Homocysteine <=> L-Methionine. 5-Methyltetrahydrofolate + L-Homocysteine <=> Tetrahydrofolate + L-Methionine (R00946, EC 2.1.1.13). Catalysed by 5-methyltetrahydrofolate--homocysteine methyltransferase: metH (E3Z27_10545). Alternatively: 5-Methyltetrahydropteroyltri-L-glutamate + L-Homocysteine <=> Tetrahydropteroyltri-L-glutamate + L-Methionine (R04405, EC 2.1.1.14). Catalysed by 5-methyltetrahydropteroyltriglutamate--homocysteine methyltransferase: metE (E3Z27_22675).

Heme biosynthesis, plants and bacteria, glutamate => heme (module M00121, partly present):
Step 1: L-Glutamate <=> L-Glutamyl-tRNA(Glu). Reaction R05578. No gene is listed for this step.
Step 2: L-Glutamyl-tRNA(Glu) <=> (S)-4-Amino-5-oxopentanoate. L-Glutamyl-tRNA(Glu) + NADPH + H+ <=> (S)-4-Amino-5-oxopentanoate + tRNA(Glu) + NADP+ (R04109, EC 1.2.1.70). Catalysed by glutamyl-tRNA reductase: E3Z27_23645.
Step 3: (S)-4-Amino-5-oxopentanoate <=> 5-Aminolevulinate. 5-Aminolevulinate <=> (S)-4-Amino-5-oxopentanoate (R02272, EC 5.4.3.8). Catalysed by glutamate-1-semialdehyde 2,1-aminomutase: hemL (E3Z27_24615).
Step 4: 5-Aminolevulinate <=> Porphobilinogen. 2 5-Aminolevulinate <=> Porphobilinogen + 2 H2O (R00036, EC 4.2.1.24). Catalysed by porphobilinogen synthase: hemB (E3Z27_10040), hemB (E3Z27_27125).
Step 5: Porphobilinogen <=> Hydroxymethylbilane. 4 Porphobilinogen + H2O <=> Hydroxymethylbilane + 4 Ammonia (R00084, EC 2.5.1.61). Catalysed by hydroxymethylbilane synthase: hemC (E3Z27_27245).
Step 6: Hydroxymethylbilane <=> Uroporphyrinogen III. Reaction R03165. No gene is listed for this step.
Step 7: Uroporphyrinogen III <=> Coproporphyrinogen III. Uroporphyrinogen III <=> Coproporphyrinogen III + 4 CO2 (R03197, EC 4.1.1.37). Catalysed by uroporphyrinogen decarboxylase: hemE (E3Z27_02080).
Step 8: Coproporphyrinogen III <=> Protoporphyrinogen IX. Coproporphyrinogen III + Oxygen <=> Protoporphyrinogen IX + 2 CO2 + 2 H2O (R03220, EC 1.3.3.3). Catalysed by coproporphyrinogen III oxidase: hemF (E3Z27_00295). Alternatively: Coproporphyrinogen III + 2 S-Adenosyl-L-methionine <=> Protoporphyrinogen IX + 2 CO2 + 2 L-Methionine + 2 5'-Deoxyadenosine (R06895, EC 1.3.98.3). Catalysed by oxygen-independent coproporphyrinogen III oxidase: hemN (E3Z27_09130), hemN (E3Z27_16170).
Step 9: Protoporphyrinogen IX <=> Protoporphyrin. Protoporphyrinogen IX + 3 Acceptor <=> Protoporphyrin + 3 Reduced acceptor (R12605, EC 1.3.99.-). Catalysed by protoporphyrinogen IX oxidase: hemJ (E3Z27_25555).
Step 10: Protoporphyrin <=> Heme. Protoporphyrin + Fe2+ <=> Heme + 2 H+ (R00310, EC 4.98.1.1). Catalysed by protoporphyrin/coproporphyrin ferrochelatase: E3Z27_23580.

Reductive citrate cycle (Arnon-Buchanan cycle) (module M00173, partly present):
Step 1: Acetyl-CoA <=> Pyruvate. Reaction R01196 or R10866. No gene is listed for this step.
Step 2: Pyruvate <=> Phosphoenolpyruvate. ATP + Pyruvate + H2O <=> AMP + Phosphoenolpyruvate + Orthophosphate (R00199, EC 2.7.9.2). Catalysed by pyruvate, water dikinase: ppsA (E3Z27_08910).
Step 3: Phosphoenolpyruvate <=> Oxaloacetate. Orthophosphate + Oxaloacetate <=> H2O + Phosphoenolpyruvate + CO2 (R00345, EC 4.1.1.31). Catalysed by phosphoenolpyruvate carboxylase: E3Z27_05410.
* Alternative to steps 2-3: Pyruvate <=> Oxaloacetate. ATP + Pyruvate + HCO3- <=> ADP + Orthophosphate + Oxaloacetate (R00344, EC 6.4.1.1). Catalysed by pyruvate carboxylase subunit A: E3Z27_28095; pyruvate carboxylase subunit B: oadA (E3Z27_28090).
Step 4: Oxaloacetate <=> (S)-Malate. Reaction R00342. No gene is listed for this step.
Step 5: (S)-Malate <=> Fumarate. Reaction R01082 (E3Z27_22595, E3Z27_04185, E3Z27_08175), as in step 9 of module M00009.
Step 6: Fumarate <=> Succinate. Reaction R02164 (E3Z27_20135, sdhB, sdhC, sdhD), as in step 8 of module M00009.
Step 7: Succinate <=> Succinyl-CoA. Reaction R00405 (sucD, sucC), as in step 7 of module M00009.
Step 8: Succinyl-CoA <=> 2-Oxoglutarate. Reaction R01197. No gene is listed for this step.
Step 9: 2-Oxoglutarate <=> Isocitrate. Reaction R00267 (E3Z27_17710, E3Z27_17715), as in step 3 of module M00009.
Step 10: Isocitrate <=> cis-Aconitate. Reaction R01900 (acnB, acnA), as in step 2 of module M00009.
Step 11: cis-Aconitate <=> Citrate. Reaction R01325 (acnB, acnA), as in step 2 of module M00009.
Step 12: Citrate <=> (3S)-Citryl-CoA. Reaction R01322. No gene is listed for this step.
Step 13: (3S)-Citryl-CoA <=> Oxaloacetate + Acetyl-CoA. Reaction R00354. No gene is listed for this step.

Methionine salvage pathway (module M00034, partly present):
Step 1: L-Methionine <=> S-Adenosyl-L-methionine. Reaction R00177. No gene is listed for this step.
Step 2: S-Adenosyl-L-methionine <=> S-Adenosylmethioninamine. S-Adenosyl-L-methionine + H+ <=> S-Adenosylmethioninamine + CO2 (R00178, EC 4.1.1.50). Catalysed by S-adenosylmethionine decarboxylase: speD (E3Z27_25585).
Step 3: S-Adenosylmethioninamine <=> 5'-Methylthioadenosine. S-Adenosylmethioninamine + Putrescine <=> 5'-Methylthioadenosine + Spermidine (R01920, EC 2.5.1.16). Catalysed by spermidine synthase: speE (E3Z27_08105).
Step 4: 5'-Methylthioadenosine <=> 5-Methylthio-D-ribose. Reaction R01401. No gene is listed for this step.
Step 5: 5-Methylthio-D-ribose <=> S-Methyl-5-thio-D-ribose 1-phosphate. Reaction R04143. No gene is listed for this step.
* Alternative to steps 4-5: 5'-Methylthioadenosine <=> S-Methyl-5-thio-D-ribose 1-phosphate. 5'-Methylthioadenosine + Orthophosphate <=> Adenine + S-Methyl-5-thio-D-ribose 1-phosphate (R01402, EC 2.4.2.28). Catalysed by purine-nucleoside/S-methyl-5'-thioadenosine phosphorylase / adenosine deaminase: pgeF.
Step 6: S-Methyl-5-thio-D-ribose 1-phosphate <=> S-Methyl-5-thio-D-ribulose 1-phosphate (R04420, EC 5.3.1.23). Catalysed by methylthioribose-1-phosphate isomerase: mtnA (E3Z27_08240).
Step 7: S-Methyl-5-thio-D-ribulose 1-phosphate <=> 2,3-Diketo-5-methylthiopentyl-1-phosphate. S-Methyl-5-thio-D-ribulose 1-phosphate <=> 2,3-Diketo-5-methylthiopentyl-1-phosphate + H2O (R07392, EC 4.2.1.109). Catalysed by methylthioribulose-1-phosphate dehydratase: E3Z27_20280.
Step 8: 2,3-Diketo-5-methylthiopentyl-1-phosphate <=> 2-Hydroxy-3-keto-5-methylthiopentenyl-1-phosphate. Reaction R07393. No gene is listed for this step.
Step 9: 2-Hydroxy-3-keto-5-methylthiopentenyl-1-phosphate <=> 1,2-Dihydroxy-5-(methylthio)pent-1-en-3-one. Reaction R07394. No gene is listed for this step.
* Alternative to steps 8-9: 2,3-Diketo-5-methylthiopentyl-1-phosphate <=> 1,2-Dihydroxy-5-(methylthio)pent-1-en-3-one. 2,3-Diketo-5-methylthiopentyl-1-phosphate + H2O <=> 1,2-Dihydroxy-5-(methylthio)pent-1-en-3-one + Orthophosphate (R07395, EC 3.1.3.77). Catalysed by enolase-phosphatase E1: mtnC (E3Z27_20270).
Step 10: 1,2-Dihydroxy-5-(methylthio)pent-1-en-3-one <=> 4-Methylthio-2-oxobutanoic acid. 1,2-Dihydroxy-5-(methylthio)pent-1-en-3-one + Oxygen <=> 4-Methylthio-2-oxobutanoic acid + Formate (R07364, EC 1.13.11.54). Catalysed by 1,2-dihydroxy-3-keto-5-methylthiopentene dioxygenase: E3Z27_20275.
Step 11: 4-Methylthio-2-oxobutanoic acid <=> L-Methionine. 4-Methylthio-2-oxobutanoic acid + L-Glutamate <=> L-Methionine + 2-Oxoglutarate (R07396, EC 2.6.1.57). Catalysed by aromatic-amino-acid transaminase: E3Z27_18990.

C5 isoprenoid biosynthesis, non-mevalonate pathway (module M00096, partly present):
Step 1: D-Glyceraldehyde 3-phosphate + Pyruvate <=> 1-Deoxy-D-xylulose 5-phosphate. Pyruvate + D-Glyceraldehyde 3-phosphate <=> 1-Deoxy-D-xylulose 5-phosphate + CO2 (R05636, EC 2.2.1.7). Catalysed by 1-deoxy-D-xylulose-5-phosphate synthase: E3Z27_25070.
Step 2: 1-Deoxy-D-xylulose 5-phosphate <=> 2-C-Methyl-D-erythritol 4-phosphate. 2-C-Methyl-D-erythritol 4-phosphate + NADP+ <=> 1-Deoxy-D-xylulose 5-phosphate + NADPH + H+ (R05688, EC 1.1.1.267). Catalysed by 1-deoxy-D-xylulose-5-phosphate reductoisomerase: E3Z27_05600.
Step 3: 2-C-Methyl-D-erythritol 4-phosphate <=> 4-(Cytidine 5'-diphospho)-2-C-methyl-D-erythritol. 2-C-Methyl-D-erythritol 4-phosphate + CTP <=> 4-(Cytidine 5'-diphospho)-2-C-methyl-D-erythritol + Diphosphate (R05633, EC 2.7.7.60). Catalysed by 2-C-methyl-D-erythritol 4-phosphate cytidylyltransferase: ispD (E3Z27_05680).
Step 4: 4-(Cytidine 5'-diphospho)-2-C-methyl-D-erythritol <=> 2-Phospho-4-(cytidine 5'-diphospho)-2-C-methyl-D-erythritol. 4-(Cytidine 5'-diphospho)-2-C-methyl-D-erythritol + ATP <=> 2-Phospho-4-(cytidine 5'-diphospho)-2-C-methyl-D-erythritol + ADP (R05634, EC 2.7.1.148). Catalysed by 4-diphosphocytidyl-2-C-methyl-D-erythritol kinase: ispE (E3Z27_23660).
Step 5: 2-Phospho-4-(cytidine 5'-diphospho)-2-C-methyl-D-erythritol <=> 2-C-Methyl-D-erythritol 2,4-cyclodiphosphate. 2-Phospho-4-(cytidine 5'-diphospho)-2-C-methyl-D-erythritol <=> 2-C-Methyl-D-erythritol 2,4-cyclodiphosphate + CMP (R05637, EC 4.6.1.12). Catalysed by 2-C-methyl-D-erythritol 2,4-cyclodiphosphate synthase: ispF (E3Z27_05700).
Step 6: 2-C-Methyl-D-erythritol 2,4-cyclodiphosphate <=> 1-Hydroxy-2-methyl-2-butenyl 4-diphosphate. 2-C-Methyl-D-erythritol 2,4-cyclodiphosphate + 2 Reduced ferredoxin <=> 1-Hydroxy-2-methyl-2-butenyl 4-diphosphate + H2O + 2 Oxidized ferredoxin (R08689, EC 1.17.7.1). Catalysed by (E)-4-hydroxy-3-methylbut-2-enyl-diphosphate synthase: ispG (E3Z27_04975). Alternatively: 1-Hydroxy-2-methyl-2-butenyl 4-diphosphate + H2O + Oxidized flavodoxin <=> 2-C-Methyl-D-erythritol 2,4-cyclodiphosphate + Reduced flavodoxin (R10859, EC 1.17.7.3). Catalysed by (E)-4-hydroxy-3-methylbut-2-enyl-diphosphate synthase: ispG.
Step 7: 1-Hydroxy-2-methyl-2-butenyl 4-diphosphate <=> Isopentenyl diphosphate. 1-Hydroxy-2-methyl-2-butenyl 4-diphosphate + 2 Reduced ferredoxin + 2 H+ <=> Isopentenyl diphosphate + 2 Oxidized ferredoxin + H2O (R05884, EC 1.17.7.4). Catalysed by 4-hydroxy-3-methylbut-2-en-1-yl diphosphate reductase: ispH (E3Z27_24175).
Step 8: Isopentenyl diphosphate <=> Dimethylallyl diphosphate. Reaction R01123. No gene is listed for this step.

Lysine degradation, bacteria, L-lysine => glutarate => succinate/acetyl-CoA (module M00957, partly present):
Step 1: L-Lysine <=> 5-Aminopentanamide. L-Lysine + Oxygen <=> 5-Aminopentanamide + CO2 + H2O (R00449, EC 1.13.12.2). Catalysed by lysine 2-monooxygenase: E3Z27_25810.
Step 2: 5-Aminopentanamide <=> 5-Aminopentanoate. 5-Aminopentanamide + H2O <=> 5-Aminopentanoate + Ammonia (R02273, EC 3.5.1.30). Catalysed by 5-aminopentanamidase: E3Z27_25815.
Step 3: 5-Aminopentanoate <=> 5-Oxopentanoate. 5-Aminopentanoate + 2-Oxoglutarate <=> 5-Oxopentanoate + L-Glutamate (R02274, EC 2.6.1.48). Catalysed by 4-aminobutyrate aminotransferase / (S)-3-amino-2-methylpropionate transaminase / 5-aminovalerate transaminase: gabT (E3Z27_17315); 5-aminovalerate/4-aminobutyrate aminotransferase: gabT (E3Z27_00790).
Step 4: 5-Oxopentanoate <=> Glutarate. 5-Oxopentanoate + NAD+ + H2O <=> Glutarate + NADH + H+ (R02401, EC 1.2.1.20). Catalysed by succinate-semialdehyde dehydrogenase / glutarate-semialdehyde dehydrogenase: gabD (E3Z27_00785), E3Z27_13015, E3Z27_17340.
Step 5: Glutarate + 2-Oxoglutarate <=> (S)-2-Hydroxyglutarate + Succinate. Reaction R12216. No gene is listed for this step.
Step 6: (S)-2-Hydroxyglutarate <=> 2-Oxoglutarate. Reaction R12217. No gene is listed for this step.
Step 7: From the product of step 4: Glutarate <=> Glutaryl-CoA. Reaction R13035. No gene is listed for this step.
Step 8: Glutaryl-CoA <=> Crotonoyl-CoA. Glutaryl-CoA + Electron-transferring flavoprotein <=> Crotonoyl-CoA + Reduced electron-transferring flavoprotein + CO2 (R02488, EC 1.3.8.6). Catalysed by glutaryl-CoA dehydrogenase: E3Z27_00670.
Step 9: Crotonoyl-CoA <=> (S)-3-Hydroxybutanoyl-CoA. Reaction R03026 (E3Z27_14875, E3Z27_19470, fadB), as in step 26 of module M00087.
Step 10: (S)-3-Hydroxybutanoyl-CoA <=> Acetoacetyl-CoA. Reaction R01975 (E3Z27_19470, fadB), as in step 27 of module M00087.
Step 11: Acetoacetyl-CoA <=> Acetyl-CoA. Reaction R00238 (E3Z27_03240, E3Z27_10305, E3Z27_14885, E3Z27_19475, E3Z27_08160, fadA), as in step 28 of module M00087.

Lysine degradation, bacteria, L-lysine => D-lysine => succinate (module M00960, partly present):
Step 1: L-Lysine <=> D-Lysine (R00460, EC 5.1.1.10). Catalysed by amino-acid racemase: E3Z27_13080.
Step 2: D-Lysine <=> 6-Amino-2-oxohexanoate (R13034). Catalysed by D-lysine oxidase: E3Z27_11360.
Step 3: 6-Amino-2-oxohexanoate <=> Delta1-Piperideine-2-carboxylate. 6-Amino-2-oxohexanoate <=> Delta1-Piperideine-2-carboxylate + H2O (R04175). Non-enzymatic.
Step 4: Delta1-Piperideine-2-carboxylate <=> L-Pipecolate. L-Pipecolate + NADP+ <=> Delta1-Piperideine-2-carboxylate + NADPH + H+ (R02203, EC 1.5.1.21). Catalysed by delta1-piperideine-2-carboxylate reductase: E3Z27_13345.
Step 5: L-Pipecolate <=> (S)-2,3,4,5-Tetrahydropyridine-2-carboxylate. (S)-2,3,4,5-Tetrahydropyridine-2-carboxylate <=> L-Pipecolate (R08414). Catalysed by L-pipecolate oxidase: E3Z27_02820.
Step 6: (S)-2,3,4,5-Tetrahydropyridine-2-carboxylate <=> L-2-Aminoadipate 6-semialdehyde. Reaction R02317. No gene is listed for this step.
Step 7: L-2-Aminoadipate 6-semialdehyde <=> L-2-Aminoadipate (R13037). Catalysed by L-aminoadipate-semialdehyde dehydrogenase: E3Z27_02815.
Step 8: L-2-Aminoadipate <=> 2-Oxoadipate. L-2-Aminoadipate + 2-Oxoglutarate <=> 2-Oxoadipate + L-Glutamate (R01939, EC 2.6.1.39). Catalysed by 2-aminoadipate transaminase: E3Z27_20350; 2-aminoadipate transaminase: E3Z27_04385.
Step 9: 2-Oxoadipate <=> (R)-2-Hydroxyglutarate. 2-Oxoadipate + Oxygen <=> (R)-2-Hydroxyglutarate + CO2 (R13011, EC 1.13.11.93). Catalysed by 2-oxoadipate dioxygenase/decarboxylase: E3Z27_18205.
Step 10: (R)-2-Hydroxyglutarate <=> 2-Oxoglutarate (R13036, EC 1.1.-.-). Catalysed by (R)-2-hydroxyglutarate dehydrogenase: E3Z27_12285.
Step 11: 2-Oxoglutarate <=> Succinate. Reaction R12216. No gene is listed for this step.

Thiamine biosynthesis, prokaryotes, AIR (+ DXP/glycine) => TMP/TPP (module M00895, partly present):
Step 1: Sulfur-carrier protein <=> Adenylyl-[sulfur-carrier protein]. Reaction R07459. No gene is listed for this step.
Step 2: Adenylyl-[sulfur-carrier protein] <=> Thiocarboxy-[sulfur-carrier protein]. [Enzyme]-S-sulfanylcysteine + Adenylyl-[sulfur-carrier protein] + Reduced acceptor <=> AMP + Thiocarboxy-[sulfur-carrier protein] + [Enzyme]-cysteine + Acceptor (R07461, EC 2.8.1.4). Catalysed by tRNA uracil 4-sulfurtransferase: thiI (E3Z27_01740).
Step 3: New starting compound: Glycine <=> Iminoglycine. Glycine + Oxygen <=> Iminoglycine + Hydrogen peroxide (R07463, EC 1.4.3.19). Catalysed by glycine oxidase: thiO (E3Z27_24135).
Step 4: 1-Deoxy-D-xylulose 5-phosphate + Iminoglycine + Thiocarboxy-[sulfur-carrier protein] <=> 2-[(2R,5Z)-2-Carboxy-4-methylthiazol-5(2H)-ylidene]ethyl phosphate. 1-Deoxy-D-xylulose 5-phosphate + Iminoglycine + Thiocarboxy-[sulfur-carrier protein] <=> 2-[(2R,5Z)-2-Carboxy-4-methylthiazol-5(2H)-ylidene]ethyl phosphate + Sulfur-carrier protein + 2 H2O (R10247, EC 2.8.1.10). Catalysed by thiazole synthase: E3Z27_26655.
Step 5: 2-[(2R,5Z)-2-Carboxy-4-methylthiazol-5(2H)-ylidene]ethyl phosphate <=> 2-(2-Carboxy-4-methylthiazol-5-yl)ethyl phosphate. Reaction R09977. No gene is listed for this step.
Step 6: New starting compound: Aminoimidazole ribotide <=> 4-Amino-2-methyl-5-(phosphooxymethyl)pyrimidine. Aminoimidazole ribotide + S-Adenosyl-L-methionine <=> 4-Amino-2-methyl-5-(phosphooxymethyl)pyrimidine + 5'-Deoxyadenosine + L-Methionine + Formate + CO (R03472, EC 4.1.99.17). Catalysed by phosphomethylpyrimidine synthase: thiC (E3Z27_02525).
Step 7: 4-Amino-2-methyl-5-(phosphooxymethyl)pyrimidine <=> 4-Amino-5-hydroxymethyl-2-methylpyrimidine diphosphate. ATP + 4-Amino-2-methyl-5-(phosphooxymethyl)pyrimidine <=> ADP + 4-Amino-5-hydroxymethyl-2-methylpyrimidine diphosphate (R04509, EC 2.7.4.7). Catalysed by hydroxymethylpyrimidine/phosphomethylpyrimidine kinase: E3Z27_24605.
Step 8: 4-Amino-5-hydroxymethyl-2-methylpyrimidine diphosphate + 2-(2-Carboxy-4-methylthiazol-5-yl)ethyl phosphate <=> Thiamin monophosphate. 4-Amino-5-hydroxymethyl-2-methylpyrimidine diphosphate + 2-(2-Carboxy-4-methylthiazol-5-yl)ethyl phosphate <=> Thiamin monophosphate + Diphosphate + CO2 (R10712, EC 2.5.1.3). Catalysed by thiamine-phosphate pyrophosphorylase: E3Z27_24610.
Step 9: Thiamin monophosphate <=> Thiamin diphosphate. ATP + Thiamin monophosphate <=> ADP + Thiamin diphosphate (R00617, EC 2.7.4.16). Catalysed by thiamine-monophosphate kinase: thiL (E3Z27_25095).

PreQ1 biosynthesis, GTP => 7-Aminomethyl-7-deazaguanine (module M00988, partly present):
Step 1: GTP <=> Formamidopyrimidine nucleoside triphosphate. Reaction R00428 (folE, E3Z27_28180), as in step 1 of module M00126.
Step 2: Formamidopyrimidine nucleoside triphosphate <=> 2,5-Diaminopyrimidine nucleoside triphosphate. Reaction R05046 (folE, E3Z27_28180), as in step 2 of module M00126.
Step 3: 2,5-Diaminopyrimidine nucleoside triphosphate <=> 2,5-Diamino-6-(5'-triphosphoryl-3',4'-trihydroxy-2'-oxopentyl)-amino-4-oxopyrimidine. Reaction R05048 (folE, E3Z27_28180), as in step 3 of module M00126.
Step 4: 2,5-Diamino-6-(5'-triphosphoryl-3',4'-trihydroxy-2'-oxopentyl)-amino-4-oxopyrimidine <=> 7,8-Dihydroneopterin 3'-triphosphate. Reaction R04639 (folE, E3Z27_28180), as in step 4 of module M00126.
Step 5: 7,8-Dihydroneopterin 3'-triphosphate <=> 6-Carboxy-5,6,7,8-tetrahydropterin. 7,8-Dihydroneopterin 3'-triphosphate + H2O <=> 6-Carboxy-5,6,7,8-tetrahydropterin + Acetaldehyde + Triphosphate (R09959, EC 4.1.2.50). Catalysed by 6-pyruvoyltetrahydropterin/6-carboxytetrahydropterin synthase: queD (E3Z27_19055).
Step 6: 6-Carboxy-5,6,7,8-tetrahydropterin <=> 7-Carboxy-7-carbaguanine. 6-Carboxy-5,6,7,8-tetrahydropterin <=> 7-Carboxy-7-carbaguanine + Ammonia (R10002, EC 4.3.99.3). Catalysed by 7-carboxy-7-deazaguanine synthase: queE (E3Z27_22315).
Step 7: 7-Carboxy-7-carbaguanine <=> 7-Cyano-7-carbaguanine. Reaction R09978. No gene is listed for this step.
Step 8: 7-Cyano-7-carbaguanine <=> 7-Aminomethyl-7-carbaguanine. 7-Aminomethyl-7-carbaguanine + 2 NADP+ <=> 7-Cyano-7-carbaguanine + 2 NADPH + 2 H+ (R07605, EC 1.7.1.13). Catalysed by 7-cyano-7-deazaguanine reductase: queF (E3Z27_09425).

De novo pyrimidine biosynthesis, glutamine (+ PRPP) => UMP (module M00051, partly present):
Step 1: L-Glutamine <=> Carbamoyl phosphate. 2 ATP + L-Glutamine + HCO3- + H2O <=> 2 ADP + Orthophosphate + L-Glutamate + Carbamoyl phosphate (R00575, EC 6.3.5.5). Catalysed by carbamoyl-phosphate synthase large subunit: carB (E3Z27_03775); carbamoyl-phosphate synthase small subunit: carA (E3Z27_03770).
Step 2: Carbamoyl phosphate <=> N-Carbamoyl-L-aspartate. Carbamoyl phosphate + L-Aspartate <=> Orthophosphate + N-Carbamoyl-L-aspartate (R01397, EC 2.1.3.2). Catalysed by aspartate carbamoyltransferase catalytic subunit: E3Z27_26580.
Step 3: N-Carbamoyl-L-aspartate <=> (S)-Dihydroorotate. (S)-Dihydroorotate + H2O <=> N-Carbamoyl-L-aspartate (R01993, EC 3.5.2.3). Catalysed by dihydroorotase: pyrC (E3Z27_22075), E3Z27_26585.
Step 4: (S)-Dihydroorotate <=> Orotate. (S)-Dihydroorotate + Quinone <=> Orotate + Hydroquinone (R01868, EC 1.3.5.2). Catalysed by dihydroorotate dehydrogenase: E3Z27_08990.
Step 5: Orotate + 5-Phospho-alpha-D-ribose 1-diphosphate <=> Orotidine 5'-phosphate. Orotidine 5'-phosphate + Diphosphate <=> Orotate + 5-Phospho-alpha-D-ribose 1-diphosphate (R01870, EC 2.4.2.10). Catalysed by orotate phosphoribosyltransferase: pyrE (E3Z27_27515).
Step 6: Orotidine 5'-phosphate <=> UMP. Orotidine 5'-phosphate <=> UMP + CO2 (R00965, EC 4.1.1.23). Catalysed by orotidine-5'-phosphate decarboxylase: pyrF (E3Z27_19975).

UDP-MurNAc biosynthesis, Fru-6P => UDP-MurNAc (module M00995, partly present):
Step 1: D-Fructose 6-phosphate <=> D-Glucosamine 6-phosphate. L-Glutamine + D-Fructose 6-phosphate <=> L-Glutamate + D-Glucosamine 6-phosphate (R00768, EC 2.6.1.16). Catalysed by glutamine---fructose-6-phosphate transaminase (isomerizing): E3Z27_22880, glmS (E3Z27_28300).
Step 2: D-Glucosamine 6-phosphate <=> alpha-D-Glucosamine 1-phosphate. Reaction R02060. No gene is listed for this step.
Step 3: alpha-D-Glucosamine 1-phosphate <=> N-Acetyl-alpha-D-glucosamine 1-phosphate. Acetyl-CoA + alpha-D-Glucosamine 1-phosphate <=> CoA + N-Acetyl-alpha-D-glucosamine 1-phosphate (R05332, EC 2.3.1.157). Catalysed by bifunctional UDP-N-acetylglucosamine pyrophosphorylase / glucosamine-1-phosphate N-acetyltransferase: glmU (E3Z27_28310).
Step 4: N-Acetyl-alpha-D-glucosamine 1-phosphate <=> UDP-N-acetyl-alpha-D-glucosamine. UTP + N-Acetyl-alpha-D-glucosamine 1-phosphate <=> Diphosphate + UDP-N-acetyl-alpha-D-glucosamine (R00416, EC 2.7.7.23). Catalysed by bifunctional UDP-N-acetylglucosamine pyrophosphorylase / glucosamine-1-phosphate N-acetyltransferase: glmU.
Step 5: UDP-N-acetyl-alpha-D-glucosamine <=> UDP-N-acetyl-3-(1-carboxyvinyl)-D-glucosamine. Phosphoenolpyruvate + UDP-N-acetyl-alpha-D-glucosamine <=> UDP-N-acetyl-3-(1-carboxyvinyl)-D-glucosamine + Orthophosphate (R00660, EC 2.5.1.7). Catalysed by UDP-N-acetylglucosamine 1-carboxyvinyltransferase: murA (E3Z27_04285).
Step 6: UDP-N-acetyl-3-(1-carboxyvinyl)-D-glucosamine <=> UDP-N-acetylmuramate. UDP-N-acetylmuramate + NAD+ <=> UDP-N-acetyl-3-(1-carboxyvinyl)-D-glucosamine + NADH + H+ (R03191, EC 1.3.1.98). Catalysed by UDP-N-acetylmuramate dehydrogenase: murB (E3Z27_19770). Alternatively: UDP-N-acetylmuramate + NADP+ <=> UDP-N-acetyl-3-(1-carboxyvinyl)-D-glucosamine + NADPH + H+ (R03192, EC 1.3.1.98). Catalysed by UDP-N-acetylmuramate dehydrogenase: murB.

Formaldehyde assimilation, serine pathway (module M00346, partly present):
Step 1: Glycine <=> L-Serine. Reaction R00945 (E3Z27_24300, E3Z27_26055), as in step 4 of module M00975.
Step 2: L-Serine <=> Hydroxypyruvate. Reaction R00588. No gene is listed for this step.
Step 3: Hydroxypyruvate <=> D-Glycerate. D-Glycerate + NAD+ <=> Hydroxypyruvate + NADH + H+ (R01388, EC 1.1.1.29, 1.1.1.81). Catalysed by glycerate dehydrogenase: E3Z27_23475; glyoxylate/hydroxypyruvate/2-ketogluconate reductase: E3Z27_04545; glyoxylate/hydroxypyruvate reductase: E3Z27_17320.
Step 4: D-Glycerate <=> 2-Phospho-D-glycerate. D-Glycerate + ATP <=> 2-Phospho-D-glycerate + ADP (R08572, EC 2.7.1.165). Catalysed by glycerate 2-kinase: E3Z27_16910; glycerate 2-kinase: E3Z27_20215.
Step 5: 2-Phospho-D-glycerate <=> Phosphoenolpyruvate. Reaction R00658 (E3Z27_05670), as in step 2 of module M00003.
Step 6: Phosphoenolpyruvate <=> Oxaloacetate. Reaction R00345 (E3Z27_05410), as in step 3 of module M00173.
Step 7: Oxaloacetate <=> (S)-Malate. Reaction R00342. No gene is listed for this step.
Step 8: (S)-Malate <=> L-Malyl-CoA. Reaction R01256. No gene is listed for this step.
Step 9: L-Malyl-CoA <=> Glyoxylate. Reaction R00473. No gene is listed for this step.
Step 10: Glyoxylate <=> Glycine. Reaction R00588. No gene is listed for this step.

Glyoxylate cycle (module M00012, partly present):
Step 1: Acetyl-CoA + Oxaloacetate <=> Citrate. Reaction R00351 (E3Z27_11055, E3Z27_11520, prpC), as in step 1 of module M00009.
Step 2: Citrate <=> cis-Aconitate. Reaction R01325 (acnB, acnA), as in step 2 of module M00009.
Step 3: cis-Aconitate <=> Isocitrate. Reaction R01900 (acnB, acnA), as in step 2 of module M00009.
Step 4: Isocitrate <=> Glyoxylate. Isocitrate <=> Succinate + Glyoxylate (R00479, EC 4.1.3.1). Catalysed by isocitrate/methylisocitrate lyase: aceA.
Step 5: Acetyl-CoA + Glyoxylate <=> (S)-Malate. (S)-Malate + CoA <=> Acetyl-CoA + H2O + Glyoxylate (R00472, EC 2.3.3.9). Catalysed by malate synthase: E3Z27_25940.
Step 6: (S)-Malate <=> Oxaloacetate. Reaction R00342. No gene is listed for this step.

Purine degradation, xanthine => urea (module M00546, partly present):
Step 1: Xanthine <=> Urate. Reaction R02103 (E3Z27_24400, E3Z27_24405, xdhA, xdhB, E3Z27_24410), as in step 7 of module M00958.
Step 2: Urate <=> 5-Hydroxyisourate. Reaction R02106 or R09514. No gene is listed for this step.
Step 3: 5-Hydroxyisourate <=> 5-Hydroxy-2-oxo-4-ureido-2,5-dihydro-1H-imidazole-5-carboxylate. 5-Hydroxyisourate + H2O <=> 5-Hydroxy-2-oxo-4-ureido-2,5-dihydro-1H-imidazole-5-carboxylate (R06601, EC 3.5.2.17). Catalysed by 5-hydroxyisourate hydrolase: uraH (E3Z27_20390).
Step 4: 5-Hydroxy-2-oxo-4-ureido-2,5-dihydro-1H-imidazole-5-carboxylate <=> (S)-Allantoin. 5-Hydroxy-2-oxo-4-ureido-2,5-dihydro-1H-imidazole-5-carboxylate <=> (S)-Allantoin + CO2 (R06604, EC 4.1.1.97). Catalysed by 2-oxo-4-hydroxy-4-carboxy-5-ureidoimidazoline decarboxylase: uraD (E3Z27_20400).
Step 5: (S)-Allantoin <=> Allantoate. (S)-Allantoin + H2O <=> Allantoate (R02425, EC 3.5.2.5). Catalysed by allantoinase: puuE (E3Z27_20395).
Step 6: Allantoate <=> Urea. Allantoate + H2O <=> (S)-Ureidoglycolate + Urea (R02422, EC 3.5.3.4). Catalysed by allantoicase: alc (E3Z27_20405).

Trehalose biosynthesis, D-glucose-1P => trehalose (module M00565, partly present):
Step 1: D-Glucose 1-phosphate <=> ADP-glucose. Reaction R00948. No gene is listed for this step.
Step 2: ADP-glucose <=> Amylose. ADP-glucose + Amylose <=> ADP + Amylose (R02421, EC 2.4.1.21). Catalysed by starch synthase: glgA (E3Z27_13280).
Step 3: Amylose <=> Starch (R02110, EC 2.4.1.18). Catalysed by 1,4-alpha-glucan branching enzyme: glgB (E3Z27_10285).
Step 4: Starch <=> Maltodextrin. Starch + n H2O <=> (n+1) Maltodextrin (R11261, EC 3.2.1.68). Catalysed by isoamylase: glgX (E3Z27_13255).
Step 5: Maltodextrin <=> 1-alpha-D-[(1->4)-alpha-D-Glucosyl](n-1)-alpha-D-glucopyranoside (R01824, EC 5.4.99.15). Catalysed by (1->4)-alpha-D-glucan 1-alpha-D-glucosylmutase: E3Z27_13265.
Step 6: 1-alpha-D-[(1->4)-alpha-D-Glucosyl](n-1)-alpha-D-glucopyranoside <=> alpha,alpha-Trehalose. 1-alpha-D-[(1->4)-alpha-D-Glucosyl](n-1)-alpha-D-glucopyranoside + H2O <=> alpha,alpha-Trehalose + Maltodextrin (R11256, EC 3.2.1.141). Catalysed by maltooligosyltrehalose trehalohydrolase: treZ (E3Z27_13275).
